A KEGG organism pathway
Organism: Picosynechococcus sp. PCC 11901 (Prokaryotes > Bacteria > Cyanobacteriota > Picosynechococcus)
Genes are placed on KEGG's reference pathway by orthology. The organism may not use every step.
Only part of this genome's gene assignments is listed here.

Reaction sequence 1 (genes listed for only part of it)
Step 1: Pyruvate + Thiamin diphosphate => 2-(alpha-Hydroxyethyl)thiamine diphosphate. Pyruvate + Thiamin diphosphate <=> 2-(alpha-Hydroxyethyl)thiamine diphosphate + CO2 (R00014, EC 1.2.4.1). Catalysed by pyruvate dehydrogenase E1 component subunit alpha: pdhA (FEK30_05845); pyruvate dehydrogenase E1 component subunit beta: FEK30_07380.
Step 2: 2-(alpha-Hydroxyethyl)thiamine diphosphate + Enzyme N6-(lipoyl)lysine <=> [Dihydrolipoyllysine-residue acetyltransferase] S-acetyldihydrolipoyllysine + Thiamin diphosphate (R03270, EC 1.2.4.1). Catalysed by pyruvate dehydrogenase E1 component subunit alpha: pdhA; pyruvate dehydrogenase E1 component subunit beta: FEK30_07380.
Step 3: [Dihydrolipoyllysine-residue acetyltransferase] S-acetyldihydrolipoyllysine <=> Acetyl-CoA + Enzyme N6-(dihydrolipoyl)lysine. Reaction R02569.
* Alternative to steps 1-3: Pyruvate => Acetyl-CoA. Pyruvate + CoA + NAD+ <=> Acetyl-CoA + CO2 + NADH + H+ (R00209, EC 1.2.1.104). Catalysed by pyruvate dehydrogenase E1 component subunit alpha: pdhA; pyruvate dehydrogenase E1 component subunit beta: FEK30_07380; dihydrolipoyl dehydrogenase: lpdA (FEK30_09775). Alternatively: 2 Reduced ferredoxin + Acetyl-CoA + CO2 + 2 H+ <=> 2 Oxidized ferredoxin + Pyruvate + CoA (R01196, EC 1.2.7.1). Catalysed by pyruvate-ferredoxin/flavodoxin oxidoreductase: nifJ (FEK30_11430). Alternatively: Pyruvate + CoA + Oxidized flavodoxin <=> Acetyl-CoA + CO2 + Reduced flavodoxin (R10866, EC 1.2.8.1). Catalysed by pyruvate-ferredoxin/flavodoxin oxidoreductase: nifJ.
Step 4: Enzyme N6-(dihydrolipoyl)lysine <=> Enzyme N6-(lipoyl)lysine. Enzyme N6-(dihydrolipoyl)lysine + NAD+ <=> Enzyme N6-(lipoyl)lysine + NADH + H+ (R07618, EC 1.8.1.4). Catalysed by dihydrolipoyl dehydrogenase: lpdA.

Further reactions
* Oxaloacetate <=> (S)-Malate. (S)-Malate + NAD+ <=> Oxaloacetate + NADH + H+ (R00342, EC 1.1.1.37). Catalysed by malate dehydrogenase: mdh (FEK30_14735).
* Pyruvate <=> Phosphoenolpyruvate. ATP + Pyruvate + H2O <=> AMP + Phosphoenolpyruvate + Orthophosphate (R00199, EC 2.7.9.2). Catalysed by pyruvate, water dikinase: ppsA (FEK30_05320).
* Phosphoenolpyruvate => Pyruvate. ATP + Pyruvate <=> ADP + Phosphoenolpyruvate (R00200, EC 2.7.1.40). Catalysed by pyruvate kinase: pyk (FEK30_12635).
* Acetate <=> Acetyl adenylate. ATP + Acetate <=> Diphosphate + Acetyl adenylate (R00316, EC 6.2.1.1). Catalysed by acetyl-CoA synthetase: acs (FEK30_13635).
* Acetyl adenylate <=> Acetyl-CoA. Acetyl adenylate + CoA <=> AMP + Acetyl-CoA (R00236, EC 6.2.1.1). Catalysed by acetyl-CoA synthetase: acs.
* Acetyl-CoA => Malonyl-CoA. ATP + Acetyl-CoA + HCO3- <=> ADP + Orthophosphate + Malonyl-CoA (R00742, EC 6.4.1.2). Catalysed by acetyl-CoA carboxylase, biotin carboxylase subunit: accC (FEK30_14890); acetyl-CoA carboxylase carboxyl transferase subunit beta: accD (FEK30_04310); acetyl-CoA carboxylase biotin carboxyl carrier protein: accB (FEK30_04280).
* Acetyl-CoA => alpha-Isopropylmalate. alpha-Isopropylmalate + CoA <=> Acetyl-CoA + 3-Methyl-2-oxobutanoic acid + H2O (R01213, EC 2.3.3.13). Catalysed by 2-isopropylmalate synthase: FEK30_10980.
* Phosphoenolpyruvate => Pyruvate. Nucleoside triphosphate + Pyruvate <=> NDP + Phosphoenolpyruvate (R02320, EC 2.7.1.40). Catalysed by pyruvate kinase: pyk.
* (R)-S-Lactoylglutathione => (R)-Lactate. (R)-S-Lactoylglutathione + H2O <=> Glutathione + (R)-Lactate (R01736, EC 3.1.2.6). Catalysed by hydroxyacylglutathione hydrolase: gloB (FEK30_13765).
* (R)-S-Lactoylglutathione <=> Methylglyoxal. (R)-S-Lactoylglutathione <=> Glutathione + Methylglyoxal (R02530, EC 4.4.1.5). Catalysed by lactoylglutathione lyase: gloA (FEK30_05750).

This pathway is Pyruvate metabolism - Picosynechococcus sp. PCC 11901.
KEGG pathway pip00620
Class: Metabolism > Carbohydrate metabolism

Modules complete in this genome
* Pyruvate oxidation, pyruvate => acetyl-CoA (M00307)
